Folate Biosynthesis (SMP0434867)

Organism: Escherichia coli (strain B / REL606)
Category: Metabolite Pathway / Metabolic
Propagated by homology from SMP0000925

Summary:
The biosynthesis of folic acid begins as a product of purine nucleotides de novo biosynthesis pathway. Purine nucleotides are involved in a reaction with water through a GTP cyclohydrolase 1 protein complex, resulting in a hydrogen ion, formic acid and 7,8-dihydroneopterin 3-triphosphate. The latter compound is dephosphorylated through a dihydroneopterin triphosphate pyrophosphohydrolase resulting in the release of a pyrophosphate, hydrogen ion and 7,8-dihydroneopterin 3-phosphate. The latter product reacts with water spontaneously resulting in the release of a phosphate and a 7,8 -dihydroneopterin. 7,8 -dihydroneopterin reacts with a dihydroneopterin aldolase, releasing a glycoaldehyde and 6-hydroxymethyl-7,9-dihydropterin. Continuing, 6-hydroxymethyl-7,9-dihydropterin is phosphorylated with a ATP-driven 6-hydroxymethyl-7,8-dihydropterin pyrophosphokinase resulting in a (2-amino-4-hydroxy-7,8-dihydropteridin-6-yl)methyl diphosphate. Chorismate is metabolized by reacting with L-glutamine through a 4-amino-4-deoxychorismate synthase resulting in L-glutamic acid and 4-amino-4-deoxychorismate. The latter product is then catalyzed via an aminodeoxychorismate lyase resulting in pyruvic acid, hydrogen ion and p-aminobenzoic acid. (2-amino-4-hydroxy-7,8-dihydropteridin-6-yl)methyl diphosphate and p-aminobenzoic acid react with the help of a dihydropteroate synthase resulting in pyrophosphate and 7,8-dihydropteroic acid. This compound then reacts with L-glutamic acid through an ATP driven bifunctional folylpolyglutamate synthease / dihydrofolate synthease resulting in a 7,8-dihydrofolate monoglutamate. 7,8-dihydrofolate monoglutamate is then reduced via a NADPH mediated dihydrofolate reductase resulting in a tetrahydrofate which will continue and become a metabolite of the folate pathway